CP058975 (sDiegoMart/coralme): Oxidative Phosphorylation
Organism: an organism or community that the file does not name
15 reactions and 42 genes.
The model file names no subsystems; reactions are grouped by the subsystem or pathway that their identifiers have in BiGG, VMH, KEGG or MetaCyc, so a group may be only a fragment of its pathway.

1. ATP synthase (four protons for one ATP) (periplasm), EC 3.6.3.14
   ADP [cytosol] + Phosphate [cytosol] + 4 H+ [periplasm] => ATP [cytosol] + H2O [cytosol] + 3 H+ [cytosol]
   Genes: G_PA14_73260 and G_PA14_73310 and G_PA14_73230 and G_PA14_73240 and G_PA14_73300 and G_PA14_73290 and G_PA14_73250 and G_PA14_73280 and G_PA14_73320

2. Ubiquinol   cytochrome c reductase, EC 1.10.2.2
   2 H+ [cytosol] + Ubiquinol-8 [cytosol] + 2 Ferricytochrome c [cytosol] => 2 H+ [periplasm] + Ubiquinone-8 [cytosol] + 2 Ferrocytochrome c [cytosol]
   Genes: G_PA14_57570 and G_PA14_57560 and G_PA14_57540

3. Glycerol-3-phosphate dehydrogenase (ubiquinone-8), EC 1.1.5.3
   Glycerol 3-phosphate + Ubiquinone-8 => Dihydroxyacetone phosphate + Ubiquinol-8  (cytosol)
   Genes: G_PA14_17930

4. Glucose dehydrogenase (ubiquinone-8 as acceptor) (periplasm), EC 1.1.5.2
   H2O [periplasm] + Ubiquinone-8 [cytosol] + D-Glucose [periplasm] => H+ [periplasm] + Ubiquinol-8 [cytosol] + D-Gluconate [periplasm]
   Genes: G_PA14_34970

5. L-Lactate dehydrogenase (ubiquinone), EC 1.1.2.3
   L-Lactate + Ubiquinone-8 => Pyruvate + Ubiquinol-8  (cytosol)
   Genes: G_PA14_63090

6. NADH dehydrogenase (ubiquinone-8 & 3 protons) (periplasm), EC 1.6.5.3
   4 H+ [cytosol] + NADH [cytosol] + Ubiquinone-8 [cytosol] => NAD+ [cytosol] + 3 H+ [periplasm] + Ubiquinol-8 [cytosol]
   Genes: G_PA14_30020 and G_PA14_30010 and G_PA14_29990 and G_PA14_29980 and G_PA14_29970 and G_PA14_29940 and G_PA14_29930 and G_PA14_29920 and G_PA14_29900 and G_PA14_29890 and G_PA14_29880 and G_PA14_29860 and G_PA14_29850

7. NADH dehydrogenase (ubiquinone-8 ), EC 1.6.5.2, 1.6.99.3
   H+ + NADH + Ubiquinone-8 => NAD+ + Ubiquinol-8  (cytosol)
   Genes: G_PA14_58870

8. NADPH Quinone Reductase (Ubiquinone-8), EC 1.6.5.2, 1.6.5.5
   H+ + NADPH + Ubiquinone-8 => NADP+ + Ubiquinol-8  (cytosol)
   Genes: G_PA14_00250

9. NAD transhydrogenase, EC 1.6.1.1, 1.6.1.2, 1.6.1.3
   NAD+ + NADPH => NADH + NADP+  (cytosol)
   Genes: G_PA14_25390

10. NAD(P) transhydrogenase (periplasm), EC 1.6.1.1, 1.6.1.2
   NADH [cytosol] + NADP+ [cytosol] + 2 H+ [periplasm] => 2 H+ [cytosol] + NAD+ [cytosol] + NADPH [cytosol]
   Genes: G_PA14_02470 and G_PA14_02450 and G_PA14_02460

11. Thioredoxin reductase (NADPH), EC 1.6.4.5, 1.8.1.9
   H+ + NADPH + Oxidized thioredoxin => NADP+ + Reduced thioredoxin  (cytosol)
   Genes: (G_PA14_69200 and G_PA14_53290) or (G_PA14_53290 and G_PA14_69200)

12. Succinate dehydrogenase (irreversible), EC 1.3.5.1, 1.3.5.4
   Succinate + Ubiquinone-8 => Fumarate + Ubiquinol-8  (cytosol)
   Genes: G_PA14_44020 and G_PA14_44030 and G_PA14_44050 and G_PA14_44060

13. Succinate dehydrogenase (irreversible), EC 1.3.5.1, 1.3.5.4
   Succinate + Ubiquinone-9 => Fumarate + Ubiquinol-9  (cytosol)
   Genes: G_PA14_44020 and G_PA14_44030 and G_PA14_44050 and G_PA14_44060

14. Nitrite Reductase (NADH), EC 1.7.1.15, 1.7.1.4
   5 H+ + 3 NADH + Nitrite => 2 H2O + Ammonium + 3 NAD+  (cytosol)
   Genes: G_PA14_41530 and G_PA14_41540

15. Glucose dehydrogenase (ubiquinone-8 as acceptor) (periplasm), EC 1.1.5.2
   H2O [periplasm] + D-Glucose [periplasm] + Ubiquinone-9 [cytosol] => H+ [periplasm] + D-Gluconate [periplasm] + Ubiquinol-9 [cytosol]
   Genes: G_PA14_34970

Genes: G_PA14_73260, G_PA14_73310, G_PA14_73230, G_PA14_73240, G_PA14_73300, G_PA14_73290, G_PA14_73250, G_PA14_73280, G_PA14_73320, G_PA14_57570, G_PA14_57560, G_PA14_57540, G_PA14_17930, G_PA14_34970, G_PA14_63090, G_PA14_30020, G_PA14_30010, G_PA14_29990, G_PA14_29980, G_PA14_29970, G_PA14_29940, G_PA14_29930, G_PA14_29920, G_PA14_29900, G_PA14_29890, G_PA14_29880, G_PA14_29860, G_PA14_29850, G_PA14_58870, G_PA14_00250, G_PA14_25390, G_PA14_02470, G_PA14_02450, G_PA14_02460, G_PA14_69200, G_PA14_53290, G_PA14_44020, G_PA14_44030, G_PA14_44050, G_PA14_44060, G_PA14_41530, G_PA14_41540